Alanine, aspartate and glutamate metabolism in Ligilactobacillus ruminis
Subsystem of Lactobacillus ruminis strain ATCC 27780 (Tjmoutinho/Lactobacillus), a genome-scale metabolic model of Ligilactobacillus ruminis. It holds 14 reactions and 16 genes.
The model file names no subsystems; reactions are grouped by the subsystem or pathway that their identifiers have in BiGG, VMH, KEGG or MetaCyc, so a group may be only a fragment of its pathway.

reaction | equation | compartment | EC | gene rule | PMID
rxn00509_c: Succinate-semialdehyde:NADP+ oxidoreductase | H2O + NADP + 4-Oxobutanoate => NADPH + Succinate + 2 H+ | cytosol | 1.2.1.16, 1.2.1.79 | 1623_._10_._peg_._1984 | -
rxn00345_c: N-Acetyl-L-aspartate amidohydrolase | H2O + N-Acetyl-L-aspartate <=> Acetate + L-Aspartate | cytosol | 3.5.1.15 | 1623_._10_._peg_._9 | -
rxn00262_c: L-Aspartic acid:oxygen oxidoreductase (deaminating) | H2O + O2 + L-Aspartate => NH3 + H2O2 + Oxaloacetate | cytosol | 1.4.3.16, 1.4.3.2 | 1623_._10_._peg_._2101 | -
rxn00260_c: L-Aspartate:2-oxoglutarate aminotransferase | 2-Oxoglutarate + L-Aspartate <=> L-Glutamate + Oxaloacetate | cytosol | 2.6.1.1 | 1623_._10_._peg_._2008 or 1623_._10_._peg_._284 | -
rxn00187_c: L-Glutamate:ammonia ligase (ADP-forming) | ATP + NH3 + L-Glutamate => ADP + Phosphate + L-Glutamine + H+ | cytosol | 6.3.1.2 | 1623_._10_._peg_._891 | -
rxn00416_c: L-aspartate:L-glutamine amido-ligase (AMP-forming) | H2O + ATP + L-Aspartate + L-Glutamine => PPi + AMP + L-Glutamate + 2 H+ + L-Asparagine | cytosol | 6.3.5.4 | 1623_._10_._peg_._1604 or 1623_._10_._peg_._491 | -
rxn00184_c: L-Glutamate:NADP+ oxidoreductase (deaminating) | H2O + NADP + L-Glutamate <=> NADPH + NH3 + 2-Oxoglutarate + H+ | cytosol | 1.4.1.3, 1.4.1.4 | 1623_._10_._peg_._376 | -
rxn00085_c: L-Glutamate:NADP+ oxidoreductase (transaminating) | NADP + 2 L-Glutamate <=> NADPH + 2-Oxoglutarate + L-Glutamine + H+ | cytosol | 1.4.1.13 | 1623_._10_._peg_._1188 and 1623_._10_._peg_._1189 | -
rxn00342_c: L-Asparagine amidohydrolase | H2O + L-Asparagine => NH3 + L-Aspartate | cytosol | 3.5.1.1, 3.5.1.38 | 1623_._10_._peg_._705 | -
rxn01434_c: L-Citrulline:L-aspartate ligase (AMP-forming) | ATP + L-Aspartate + Citrulline <=> PPi + AMP + 2 H+ + L-Argininosuccinate | cytosol | 6.3.4.5 | 1623_._10_._peg_._2051 | -
rxn00802_c: 2-(Nomega-L-arginino)succinate arginine-lyase (fumarate-forming) | L-Argininosuccinate <=> L-Arginine + Fumarate | cytosol | 4.3.2.1 | 1623_._10_._peg_._2052 | -
rxn00347_c: L-Aspartate ammonia-lyase | L-Aspartate <=> NH3 + Fumarate | cytosol | 3.5.1.38, 4.3.1.1 | 1623_._10_._peg_._770 | -
rxn00508_c: Succinate-semialdehyde:NAD+ oxidoreductase | H2O + NAD + 4-Oxobutanoate => NADH + Succinate + 2 H+ | cytosol | 1.2.1.16, 1.2.1.24 | 1623_._10_._peg_._1984 | -
rxn00113_c: Carbon-dioxide:ammonia ligase (ADP-forming,carbamate-phosphorylating) | H2O + 2 ATP + CO2 + NH3 <=> 2 ADP + Phosphate + 3 H+ + Carbamoylphosphate | cytosol | 6.3.4.16, 6.3.4.16- | 1623_._10_._peg_._1630 | -